One subsystem of ModelinRefCondition_4h2oglt_c (bgoli/cbmpy-dev), a genome-scale metabolic model of an organism or community that the file does not name: 10 reactions.
The model file names no subsystems; reactions are grouped by the subsystem or pathway that their identifiers have in BiGG, VMH, KEGG or MetaCyc, so a group may be only a fragment of its pathway.

- NAD+ + H2O + Imidazole-4-acetaldehyde → 2 H+ + NADH + Imidazole-4-acetate in the cytosol. Imidazole acetaldeyde dehydrogenase (EC 1.2.1.3), no gene assigned.
- ATP + alpha-D-Ribose 5-phosphate ⇌ H+ + AMP + 5-Phospho-alpha-D-ribose 1-diphosphate in the cytosol. phosphoribosylpyrophosphate synthetase (EC 2.7.6.1), no gene assigned.
- ATP + 5-Phospho-alpha-D-ribose 1-diphosphate → Diphosphate + 1-(5-Phosphoribosyl)-ATP in the cytosol. ATP phosphoribosyltransferase (EC 2.4.2.17), no gene assigned.
- H2O + 1-(5-Phosphoribosyl)-ATP → H+ + Diphosphate + 1-(5-Phosphoribosyl)-AMP in the cytosol. phosphoribosyl-ATP pyrophosphatase (EC 3.6.1.31), no gene assigned.
- H2O + 1-(5-Phosphoribosyl)-AMP → 1-(5-Phosphoribosyl)-5-[(5-phosphoribosylamino)methylideneamino]imidazole-4-carboxamide in the cytosol. phosphoribosyl-AMP cyclohydrolase (EC 3.5.4.19), no gene assigned.
- L-Glutamine + 5-[(5-phospho-1-deoxyribulos-1-ylamino)methylideneamino]-1-(5-phosphoribosyl)imidazole-4-carboxamide → H+ + L-Glutamate + 5-Amino-1-(5-Phospho-D-ribosyl)imidazole-4-carboxamide + D-erythro-1-(Imidazol-4-yl)glycerol 3-phosphate in the cytosol. Imidazole-glycerol-3-phosphate synthase (EC 2.4.2.-, 4.1.3.-, 4.3.2.), no gene assigned.
- D-erythro-1-(Imidazol-4-yl)glycerol 3-phosphate → H2O + 3-(Imidazol-4-yl)-2-oxopropyl phosphate in the cytosol. imidazoleglycerol-phosphate dehydratase (EC 4.2.1.19), no gene assigned.
- L-Glutamate + 3-(Imidazol-4-yl)-2-oxopropyl phosphate → 2-Oxoglutarate + L-Histidinol phosphate in the cytosol. histidinol-phosphate transaminase (EC 2.6.1.9), no gene assigned.
- H2O + L-Histidinol phosphate → Phosphate + L-Histidinol in the cytosol. histidinol-phosphatase (EC 3.1.3.15), no gene assigned.
- 2 NAD+ + H2O + L-Histidinol → 3 H+ + 2 NADH + L-Histidine in the cytosol. histidinol dehydrogenase (EC 1.1.1.23), no gene assigned.

Subsystem: Histidine metabolism